Cardiolipin Biosynthesis CL(i-15:0/16:0/i-16:0/i-21:0) (PW237810)

Organism: Homo sapiens
Category: Metabolic

Reactions among these elements:
1. Dihydroxyacetone phosphate + NADH => Glycerol 3-phosphate + NAD; enzyme: Glycerol-3-phosphate dehydrogenase [NAD(+)], cytoplasmic (GPD1)
2. Isopentadecanoyl-CoA + Glycerol 3-phosphate => Coenzyme A + LysoPA(i-15:0/0:0); enzyme: Glycerol-3-phosphate acyltransferase

Proteins:
Glycerol-3-phosphate dehydrogenase [NAD(+)], cytoplasmic (GPD1, P21695); 1-Acyl-sn-glycerol-3-phosphate acyltransferase epsilon (AGPAT5, Q9NUQ2); Phosphatidate cytidylyltransferase 2 (CDS2, O95674); CDP-diacylglycerol--glycerol-3-phosphate 3-phosphatidyltransferase, mitochondrial (PGS1, Q32NB8); Phosphatidylglycerophosphatase and protein-tyrosine phosphatase 1 (PTPMT1, Q8WUK0); Cardiolipin synthase (CRLS1, Q9UJA2); Glycerol-3-phosphate acyltransferase

Genes in the diagram:
GPAM

Metabolites:
CDP-DG(i-16:0/i-21:0); Coenzyme A; Cytidine monophosphate; Cytidine triphosphate; Dihydroxyacetone phosphate; Glycerol 3-phosphate; Hydrogen Ion; Isopentadecanoyl-CoA; LysoPA(i-15:0/0:0); NAD; NADH; PA(i-15:0/16:0); PG(16:0/16:0); Phosphate; Pyrophosphate; Water

Summary:
Cardiolipin (CL) is an important component of the inner mitochondrial membrane where it constitutes about 20% of the total lipid composition. It is essential for the optimal function of numerous enzymes that are involved in mitochondrial energy metabolism (Wikipedia). Cardiolipin biosynthesis occurs mainly in the mitochondria, but there also exists an alternative synthesis route for CDP-diacylglycerol that takes place in the endoplasmic reticulum. This second route may supplement this pathway. All membrane-localized enzymes are coloured dark green in the image. First, dihydroxyacetone phosphate (or glycerone phosphate) from glycolysis is used by the cytosolic enzyme glycerol-3-phosphate dehydrogenase [NAD(+)] to synthesize sn-glycerol 3-phosphate. Second, the mitochondrial outer membrane enzyme glycerol-3-phosphate acyltransferase esterifies an acyl-group to the sn-1 position of sn-glycerol 3-phosphate to form 1-acyl-sn-glycerol 3-phosphate (lysophosphatidic acid or LPA). Third, the enzyme 1-acyl-sn-glycerol-3-phosphate acyltransferase converts LPA into phosphatidic acid (PA or 1,2-diacyl-sn-glycerol 3-phosphate) by esterifying an acyl-group to the sn-2 position of the glycerol backbone. PA is then transferred to the inner mitochondrial membrane to continue cardiolipin synthesis. Fourth, magnesium-dependent phosphatidate cytidylyltransferase catalyzes the conversion of PA into CDP-diacylglycerol. Fifth, CDP-diacylglycerol--glycerol-3-phosphate 3-phosphatidyltransferase synthesizes phosphatidylglycerophosphate (PGP). Sixth, phosphatidylglycerophosphatase and protein-tyrosine phosphatase dephosphorylates PGP to form phosphatidylglycerol (PG). Last, cardiolipin synthase catalyzes the synthesis of cardiolipin by transferring a phosphatidyl group from a second CDP-diacylglycerol to PG. It requires a divalent metal cation cofactor.

References:
PMID 16678169, PMID 21173190, PMID 22409430, PMID 18238778